1496.897 (emmamglass/PATHGENN), a genome-scale metabolic model of Clostridioides difficile: subsystems with one or two reactions
The model file names no subsystems; reactions are grouped by the subsystem or pathway that their identifiers have in BiGG, VMH, KEGG or MetaCyc, so a group may be only a fragment of its pathway.
Identifiers like cdf:CD630_16650 are KEGG genes, often of other species, which seem to stand in for this genome's matching genes.

superpathway of seleno-compound metabolism
1. O3-Acetyl-L-serine acetate-lyase (adding hydrogen sulfide), EC 2.5.1.47
   O-Acetyl-L-serine + Selenide <-> Selenocysteine + Acetate  (cytosol)
   Genes: cdf:CD630_16650 or cdf:CD630_15940 or pfla:Pflav_073950

molybdenum cofactor biosynthesis
1. ATP:molybdopterin adenylyltransferase, EC 2.7.7.75
   Molybdopterin + ATP <-> 5'-O-{[({[(5aR,8R,9aR)-2-amino-4-oxo-6-sulfanyl-7-sulfido-3,5,5a,8,9a,10-hexahydro-4H-pyrano[3,2-g]pteridin-8-yl]methoxy}phosphinato)oxy]phosphinato}adenosine + PPi  (cytosol)
   Genes: pdc:CDIF630_01900 or psub:Pelsub_P1356
2. Adenylyl-Molybdopterin:Molybdate Molybdate Transferase (Amp-Forming), EC 2.10.1.1
   Molybdate + H+ + 5'-O-{[({[(5aR,8R,9aR)-2-amino-4-oxo-6-sulfanyl-7-sulfido-3,5,5a,8,9a,10-hexahydro-4H-pyrano[3,2-g]pteridin-8-yl]methoxy}phosphinato)oxy]phosphinato}adenosine <-> Mo-molybdopterin + H2O + AMP  (cytosol)
   Genes: jaz:YQ44_04480 or aai:AARI_04680 or iva:Isova_2221 or lxl:KDY119_02433 or cdf:CD630_10810 or vsh:BSZ05_14525 or dde:Dde_3228

Biosynthesis of ansamycins
1. 1-deoxy-1-imino-D-erythrose 4-phosphate synthase, EC 2.2.1.1
   ribose-5-phosphate + Aminofructose 6-phosphate <-> Iminoerythrose 4-phosphate + Sedoheptulose7-phosphate  (cytosol)
   Genes: cdf:CD630_34600 or rfa:A3L23_04943 or apv:Apar_0129 or cdf:CD630_34590 or cdf:CD630_23220 or cdf:CD630_23210

Carbon fixation in photosynthetic organisms
1. Transketolase, Putative, EC 2.2.1.1
   D-fructose-6-phosphate + Glyceraldehyde3-phosphate <-> D-Xylulose5-phosphate + D-Erythrose4-phosphate  (cytosol)
   Genes: cdf:CD630_34600 or rfa:A3L23_04943 or apv:Apar_0129 or cdf:CD630_34590 or cdf:CD630_23220 or cdf:CD630_23210
2. Sedoheptulose 1,7-Bisphosphate D-Glyceraldehyde-3-Phosphate-Lyase, EC 4.1.2.-, 4.1.2.13
   Glycerone-phosphate + D-Erythrose4-phosphate <-> Sedoheptulose 1,7-bisphosphate  (cytosol)
   Genes: cdc:CD196_0388 or cdf:CD630_31350

S-methyl-5'-thioadenosine degradation III
1. S-Methyl-5'-Thioadenosine Amidohydrolase, EC 3.5.4.31
   5-Methylthioadenosine + H2O + H+ <-> 5'-Deoxy-5'-methylthioinosine + NH3  (cytosol)
   Genes: cdf:CD630_20890 or cdf:CD630_20820 or cdf:CD630_27050 or barc:AOA65_0527 or abao:BEQ56_08585

citrate lyase activation
1. Atp:3'-Dephospho-Coa 5-Triphosphoribosyltransferase, EC 2.4.2.52, 2.7.8.25
   ATP + Dephospho-CoA <-> 2'-(5''-triphosphoribosyl)-3'-dephospho-CoA + Adenine  (cytosol)
   Genes: auh:AWM75_07060

pyruvate fermentation to acetate and lactate I
1. Pyruvate Dehydrogenase, EC 1.2.1.-, 1.2.1.M10, 1.2.4.1
   NAD + CoA + Pyruvate <-> NADH + CO2 + Acetyl-CoA  (cytosol)
   Genes: cdf:CD630_07230 or cdc:CD196_0040 or lgo:JCM16774_1759 or lhf:JCM16775_0837 or cdf:CD630_00380

superpathway of cytosolic glycolysis (plants), pyruvate dehydrogenase and TCA cycle
1. 2-Oxoglutarate dehydrogenase complex, EC 1.2.1.M9, 1.2.4.2, 1.8.1.4
   NAD + CoA + 2-Oxoglutarate <-> Succinyl-CoA + NADH + CO2  (cytosol)
   Genes: cdf:CD630_07230 or cdc:CD196_0040

Carotenoid biosynthesis
1. Lycopene Beta-Cyclase, EC 5.5.1.19
   Lycopene -> gamma-Carotene  (cytosol)
   Genes: ava:Ava_4521

Tropane, piperidine and pyridine alkaloid biosynthesis
1. (E)-cinnamoyl-CoA:(R)-phenyllactate CoA-transferase, EC 2.8.3.17
   (E)-Cinnamoyl-CoA + PLCT <-> (R)-Phenyllactyl-CoA + H+ + (E)-Cinnamate  (cytosol)
   Genes: cby:CLM_3725 or piv:NCTC13079_00074

Ether lipid metabolism
1. R07385, EC 3.1.4.4
   Plasmenylethanolamine + H2O <-> Aminoethanol + 2-Acyl-1-(1-alkenyl)-sn-glycero-3-phosphate + H+  (cytosol)
   Genes: dex:HWD60_04795

glycerol degradation V
1. Phosphoenolpyruvate:glycerone phosphotransferase, EC 2.7.1.121
   Glycerone + Phosphoenolpyruvate -> Pyruvate + Glycerone-phosphate  (cytosol)
   Genes: mant:BHD05_11420 or alf:CFBP5473_16445 or aua:M673_19535

Caprolactam degradation
1. epsilon-Caprolactone lactonohydrolase, EC 3.1.1.-, 3.1.1.17
   2-Oxepanone + H2O -> 6-Hydroxyhexanoate + H+  (cytosol)
   Genes: lmoi:VV02_16325 or kphy:AOZ06_24390
2. N-cyclohexylformamide hydro-lyase, EC 4.2.1.103
   N-Cyclohexylformamide + H+ <-> Cyclohexyl isocyanide + H2O  (cytosol)
   Genes: atp:ATR_0560 or mey:TM49_15320

Synthesis and degradation of ketone bodies
1. 3-Hydroxybutanoate:Nad+ Oxidoreductase, Glyoxysome, EC 1.1.1.30
   (R)-3-Hydroxybutanoate + NAD <-> NADH + H+ + Acetoacetate  (cytosol)
   Genes: cdf:CD630_26790
2. Hydroxymethylglutaryl Coenzyme A Lyase, EC 4.1.3.4
   HMG-CoA -> Acetyl-CoA + Acetoacetate  (cytosol)
   Genes: cdf:CD630_07970

nylon-6 oligomer degradation
1. N-(6-Aminohexanoyl)-6-aminohexanoate amidohydrolase, EC 3.5.1.46
   N-(6-Aminohexanoyl)-6-aminohexanoate + H2O <-> 2 Epsilcapramine  (cytosol)
   Genes: arr:ARUE_c40930

enterobacterial common antigen biosynthesis
1. Udp-N-Acetyl-D-Glucosamine:Undecaprenyl-Phosphate N-Acetyl-D-Glucosamine Phosphotransferase, EC 2.7.8.33
   UDP-N-acetylglucosamine + Undecaprenylphosphate <-> Undecaprenyl diphospho N-acetyl-glucosamine + UMP  (cytosol)
   Genes: pdc:CDIF630_01367

Steroid degradation
1. Androsta-1,4-Diene-3,17-Dione,Nadh:Oxygen Oxidoreductase (9Alpha-Hydroxylating), EC 1.14.13.142
   1,4-Androstadiene-3,17-dione + NADH + O2 + H+ -> 9alpha-Hydroxyandrosta-1,4-diene-3,17-dione + H2O + NAD  (cytosol)
   Genes: gmr:GmarT_59890

Inositol phosphate metabolism
1. D-Chiro-Inositol:Nad+ Oxidoreductase, EC 1.1.1.18, 1.1.1.369
   (+)-chiro-inositol + NAD <-> (2R,3R,4S,5S,6R)-2,3,4,5,6-pentahydroxycyclohexanone + NADH + H+  (cytosol)
   Genes: str:Sterm_4008 or phy:AJ81_08215
2. scyllo-inositol:NADP+ oxidoreductase, EC 1.1.1.-, 1.1.1.371
   scyllo-Inositol + NADP <-> NADPH + H+ + 2-Inosose  (cytosol)
   Genes: cdf:CD630_28550

cyanate degradation
1. Carbonic acid hydro-lyase, EC 4.2.1.1
   H+ + H2CO3 <-> H2O + CO2  (cytosol)
   Genes: aza:AZKH_0511 or cdf:CD630_22130

Metabolism of xenobiotics by cytochrome P450
1. Trichloroethanol:NAD+ oxidoreductase, EC 1.1.1.1
   Chloral hydrate + NADH + H+ <-> Trichloroethanol + H2O + NAD  (cytosol)
   Genes: pfu:PF0075 or toc:Toce_0214

Naphthalene degradation
1. Alcohol:Nad+ Oxidoreductase, EC 1.1.1.1
   (2-Naphthyl)methanol + NAD <-> 2-Naphthaldehyde + NADH + H+  (cytosol)
   Genes: pfu:PF0075 or cdf:CD630_03340 or pdc:CDIF630_03250 or pdc:CDIF630_03291 or toc:Toce_0214
2. 1-Hydroxymethylnaphthalene:Nad+ Oxidoreductase, EC 1.1.1.1
   1-Naphthalenemethanol + NAD <-> 1-Naphthaldehyde + NADH + H+  (cytosol)
   Genes: pfu:PF0075 or cdf:CD630_03340 or pdc:CDIF630_03250 or pdc:CDIF630_03291 or toc:Toce_0214

Tyrosine metabolism
1. 3,4-Dihydroxyphenylglycolaldehyde Reductase, EC 1.1.1.1
   3,4-Dihydroxymandelaldehyde + NADH + H+ <-> 3,4-Dihydroxyphenylethyleneglycol + NAD  (cytosol)
   Genes: pfu:PF0075 or cdf:CD630_03340 or pdc:CDIF630_03250 or pdc:CDIF630_03291 or toc:Toce_0214
2. 3-Fumarylpyruvate Fumarylhydrolase, EC 3.7.1.-, 3.7.1.20, 3.7.1.5
   3-Fumarylpyruvate + H2O -> Pyruvate + H+ + Fumarate  (cytosol)
   Genes: aqt:FN924_17550 or gej:A0V43_04730

Retinol metabolism
1. Retinol Dehydrogenase, EC 1.1.1.1, 1.1.1.105
   Retinol + NAD <-> Retinal + NADH + H+  (cytosol)
   Genes: pfu:PF0075 or toc:Toce_0214

Phosphonate and phosphinate metabolism
1. (2-Aminoethyl)phosphonate:pyruvate aminotransferase, EC 2.6.1.37
   Ciliatine + Pyruvate <-> L-Alanine + Phosphonoacetaldehyde  (cytosol)
   Genes: cdf:CD630_07400
2. 2-Phosphonoacetaldehyde phosphonohydrolase, EC 3.11.1.1
   Phosphonoacetaldehyde + H2O -> Phosphate + H+ + Acetaldehyde  (cytosol)
   Genes: cdf:CD630_28490

trehalose degradation I (low osmolarity)
1. R06113, EC 3.2.1.122, 3.2.1.93
   H2O + Trehalose 6-phosphate <-> beta-D-Glucose + beta-D-Glucose 6-phosphate  (cytosol)
   Genes: cdf:CD630_08640 or cdf:CD630_25090 or pdc:CDIF630_01494 or cdf:CD630_30600 or cdf:CD630_30910 or elp:P12B_c3817

vancomycin resistance I
1. D-Alanine:(R)-Lactate Ligase (Adp-Forming), EC 6.1.2.1
   ATP + D-Alanine + D-Lactate <-> (2R)-2-(D-Alanyloxy)propanoic acid + ADP + Phosphate  (cytosol)
   Genes: efa:EF2294

Geraniol degradation
1. 3-Hydroxy-3-(4-Methylpent-3-En-1-Yl)Glutaryl-Coa Acetate-Lyase (7-Methyl-3-Oxooct-6-Enoyl-Coa-Forming), EC 4.1.3.26, 4.1.3.4
   3-Hydroxy-3-(4-methylpent-3-en-1-yl)glutaryl-CoA <-> 7-Methyl-3-oxo-6-octenoyl-CoA + Acetate  (cytosol)
   Genes: cdf:CD630_07970

superpathway of (Kdo)2-lipid A biosynthesis
1. D-Arabinose-5-Phosphate Aldose-Ketose-Isomerase, EC 5.3.1.13
   D-Ribulose5-phosphate <-> D-Arabinose5-phosphate  (cytosol)
   Genes: pdc:CDIF630_03951 or ncb:C0V82_16690 or pdc:CDIF630_03312

Fatty acid elongation
1. Acetyl-Coa C-Acyltransferase, Putative / 3-Ketoacyl-Coa Thiolase, Putative, EC 2.3.1.16, 2.3.1.9
   Acetyl-CoA + Butyryl-CoA <-> 3-Oxohexanoyl-CoA + CoA  (cytosol)
   Genes: cdc:CD196_2517 or cdf:CD630_10590 or cdf:CD630_29700
2. Palmitoyl-Coa Deacylase, EC 3.1.2.2, 3.1.2.22
   H2O + Palmitoyl-CoA -> CoA + H+ + Palmitate  (cytosol)
   Genes: rst:ATY39_10555 or hhy:Halhy_3688

Biosynthesis of siderophore group nonribosomal peptides
1. Isochorismate pyruvate-hydrolase, EC 3.3.2.1
   Isochorismate + H2O <-> 2,3-Dihydroxy-2,3-dihydrobenzoate + Pyruvate  (cytosol)
   Genes: thp:BG95_01290

Butirosin and neomycin biosynthesis
1. FMNH2:NAD+ oxidoreductase, EC 1.5.1.-, 1.5.1.29, 1.5.1.39
   NAD + FMNH2 <-> NADH + FMN + H+  (cytosol)
   Genes: bay:RBAM_004110
2. FMN reductase, EC 1.5.1.-, 1.5.1.29, 1.5.1.38
   NADPH + FMN + H+ <-> NADP + FMNH2  (cytosol)
   Genes: bay:RBAM_004110 or bmur:ABE28_013650 or shv:AAT16_09605

Biosynthesis of vancomycin group antibiotics
1. rxn04482
   (S)-4-Hydroxymandelate + FMN <-> 4-Hydroxybenzoylformate + FMNH2  (cytosol)
   Genes: pdc:CDIF630_01416 or pdc:CDIF630_02628

Biosynthesis of 12-, 14- and 16-membered macrolides
1. Dtdp-L-Mycarose:Demethyllactenocin 4'-O-Alpha-Mycarosyltransferase, EC 2.4.1.-
   dTDP-L-mycarose + Demethyllactenocin <-> Demethylmacrocin + dTDP  (cytosol)
   Genes: ag:AAD41824

Arachidonic acid metabolism
1. Glutathione: 15-HPETE oxidoreductase, EC 1.11.1.9
   15(S)-HPETE + 2 GSH -> 15(S)-HETE + H2O + Oxidized glutathione  (cytosol)
   Genes: hyh:D3Y59_01250
2. Glutathione: 5-HPETE oxidoreductase, EC 1.11.1.9
   5(S)-HPETE + 2 GSH -> 5-HETE + H2O + Oxidized glutathione  (cytosol)
   Genes: hyh:D3Y59_01250

dTDP-3-acetamido-alpha-D-fucose biosynthesis
1. Dtdp-4-Dehydro-6-Deoxy-Alpha-D-Glucopyranose:Dtdp-3-Dehydro-6-Deoxy-Alpha-D-Galactopyranose Isomerase, EC 5.3.2.3
   dTDP-4-oxo-6-deoxy-D-glucose <-> TDP-3-keto-6-deoxy--alphaD-galactose  (cytosol)
   Genes: ag:AAS55720
2. Dtdp-3-Amino-3,6-Dideoxy-Alpha-D-Galactopyranose:2-Oxoglutarate Aminotransferase, EC 2.6.1.90
   dTDP-3-amino-3,6-dideoxy-alpha-D-galactopyranose + 2-Oxoglutarate <-> TDP-3-keto-6-deoxy--alphaD-galactose + L-Glutamate  (cytosol)
   Genes: ag:AAS55722

Aminoacyl-tRNA biosynthesis
1. Glu-Trna(Gln):L-Glutamine Amido-Ligase(Adp-Forming), EC 6.3.5.7
   Glu-tRNA(Gln) + H2O + ATP + L-Glutamine <-> Gln-tRNA(Gln) + ADP + Phosphate + L-Glutamate + H+  (cytosol)
   Genes: meth:MBMB1_0186

Xylene degradation
1. 2-Hydroxy-5-methyl-cis,cis-muconic-semialdehyde formylhydrolase, EC 3.7.1.9
   2-Hydroxy-5-methyl-cis,cis-muconic semialdehyde + H2O -> 2-Hydroxy-cis-hex-2,4-dienoate + Formate + H+  (cytosol)
   Genes: pnp:IJ22_48610

Steroid hormone biosynthesis
1. Estrone 3-sulfate sulfohydrolase, EC 3.1.6.1, 3.1.6.2
   Estrone 3-sulfate + H2O -> Estrone + Sulfate + H+  (cytosol)
   Genes: vir:X953_15095

C5-Branched dibasic acid metabolism
1. Succinyl-CoA:citramalate CoA-transferase, EC 2.8.3.7
   S-Citramalate + Succinyl-CoA <-> L-Citramalyl-CoA + Succinate  (cytosol)
   Genes: cau:Caur_0178

acetyl-CoA fermentation to butanoate II
1. (S)-3-Hydroxybutanoyl-CoA:NADP+ oxidoreductase, EC 1.1.1.157, 1.1.1.36
   3-Hydroxybutanoyl-CoA + NADP <-> NADPH + H+ + Acetoacetyl-CoA  (cytosol)
   Genes: cdf:CD630_10580

N-Glycan biosynthesis
1. GDPmannose:dolichyl-phosphate O-beta-D-mannosyltransferase, EC 2.4.1.83
   Dolichyl phosphate + H+ + GDP-mannose <-> Dolichyl phosphate D-mannose + GDP  (cytosol)
   Genes: hals:D7D81_14135 or clg:Calag_0379

L-proline biosynthesis II (from arginine)
1. L-Citrulline N5-carbamoyldihydrolase, EC 3.5.1.20
   H2O + 2 H+ + Citrulline <-> CO2 + NH3 + Ornithine  (cytosol)

iron reduction and absorption
1. RXN-9458.ce
   2 Fe2+ [extracellular] <-> 2 Fe2+ [cytosol]

L-lysine biosynthesis I
1. Dihydrodipicolinic Acid Synthase, EC 4.2.1.52
   Pyruvate + L-Aspartate4-semialdehyde -> 2 H2O + H+ + Dihydrodipicolinate  (cytosol)

L-methionine biosynthesis IV (archaea)
1. rxn41427_c, EC 2.8.1.m
   3 H+ + H2S + L-Aspartate4-semialdehyde + 2 Reduced-ferredoxins <-> H2O + Homocysteine + 2 Oxidized-ferredoxins  (cytosol)

1,3-propanediol biosynthesis (engineered)
1. D-glucose transport in via proton symport
   D-Glucose [extracellular] + H+ [extracellular] <-> D-Glucose [cytosol] + H+ [cytosol]

assimilatory sulfate reduction II
1. SULFITE-REDUCTASE-FERREDOXIN-RXN, EC 1.8.7.1
   3 H2O + H2S + 6 Oxidized-ferredoxins <-> 6 H+ + Sulfite + 6 Reduced-ferredoxins  (cytosol)